Arachidonic acid metabolism in Saccharomyces cerevisiae S288C
Subsystem of Model Exported from COBRA Toolbox (hongzhonglu/yeast_GEM_multi_omics_analysis), a genome-scale metabolic model of Saccharomyces cerevisiae S288C. It holds 6 reactions and 1 gene.

1. leukotriene A4 hydrolase
   H2O + leukotriene A4 ⇌ (5S,6S)-di-HETE  (cytoplasm)
   Genes: LAP2

2. leukotriene A4 hydrolase
   H2O + leukotriene A4 ⇌ (5S,6S)-di-HETE  (cytoplasm)
   Genes: LAP2

3. leukotriene A4 hydrolase
   H2O + leukotriene A4 ⇌ Delta(6)-trans,Delta(8)-cis-leukotriene B4  (cytoplasm)
   Genes: LAP2

4. leukotriene A4 hydrolase
   H2O + leukotriene A4 ⇌ Delta(6)-trans,Delta(8)-cis-leukotriene B4  (cytoplasm)
   Genes: LAP2

5. leukotriene A4 hydrolase
   H2O + leukotriene A4 ⇌ leukotriene B4  (cytoplasm)
   Genes: LAP2

6. leukotriene A4 hydrolase
   H2O + leukotriene A4 ⇌ leukotriene B4  (cytoplasm)
   Genes: LAP2